AGORA2 Salmonella enterica subsp enterica serovar Paratyphi A str ATCC 9150: Butanoate metabolism
Organism: Salmonella enterica subsp enterica serovar Paratyphi A str ATCC 9150
7 reactions and 7 genes.

1. (S)-3-Hydroxybutanoyl-coa[c] 3-epimerase, EC 5.1.2.3
   (S)-3-hydroxybutanoyl-CoA(4-) <-> (R)-3-hydroxybutanoyl-CoA(4-)  (cytosol)
   Genes: SEEPA511_RS16845 or SEEPA511_RS16845
   MetaNetX MNXR6494

2. (R)-3-Hydroxybutanoate:NAD+ oxidoreductase, EC 1.1.1.30
   (R)-3-hydroxybutyrate + NAD+ <-> Acetoacetate + H+ + NADH  (cytosol)
   Genes: SEEPA511_RS04815
   MetaNetX MNXR943

3. Glutaconyl-1-CoA carboxy-lyase
   Glutaconoyl-CoA <-> crotonoyl-CoA(4-) + CO2  (cytosol)
   Genes: WP_001180865.1

4. acyl-CoA dehydrogenase (butanoyl-CoA), EC 1.3.8.1
   crotonoyl-CoA(4-) + H+ + NADH <-> Butanoyl-CoA + NAD+  (cytosol)
   Genes: SEEPA511_RS06390
   MetaNetX MNXR410

5. glutaryl-CoA dehydrogenase, EC 1.3.8.6
   FAD + glutaryl-CoA(5-) + H+ -> crotonoyl-CoA(4-) + CO2 + FADH2  (cytosol)
   MetaNetX MNXR83034

6. succinate-semialdehyde dehydrogenase (NAD), reversible, EC 1.2.1.16, 1.2.1.24
   H2O + NAD+ + Succinic semialdehyde <-> 2 H+ + NADH + Succinate  (cytosol)
   Genes: SEEPA511_RS12340 or SEEPA511_RS19675
   MetaNetX MNXR4909

7. succinate-semialdehyde dehydrogenase (NADP), reversible, EC 1.2.1.16
   H2O + NADP+ + Succinic semialdehyde <-> 2 H+ + NADPH + Succinate  (cytosol)
   Genes: SEEPA511_RS05480
   MetaNetX MNXR4910

Genes: SEEPA511_RS16845, SEEPA511_RS06390, SEEPA511_RS04815, WP_001180865.1, SEEPA511_RS12340, SEEPA511_RS19675, SEEPA511_RS05480